preQ0 biosynthesis in an organism or community that the file does not name
Subsystem of Rectum.out.p_ctg.gfa.seq.fa.len.circular.fa.137 (ParkinsonLab/ChickenGIT_modeling), a genome-scale metabolic model of an organism or community that the file does not name. It holds 5 reactions and 1 gene.

- H2O + GTP -> 2 H+ + Formate + 7,8-Dihydroneopterin 3'-triphosphate in the cytosol. GTP 7,8-8,9-dihydrolase (EC 3.5.4.16), encoded by Rectum_out_p_ctg_gfa_seq_fa_len_circular_605894_606436.
- H2O + Formamidopyrimidine nucleoside triphosphate <-> H+ + Formate + 2,5-Diaminopyrimidine nucleoside triphosphate in the cytosol. formamidopyrimidine nucleoside triphosphate amidohydrolase (EC 3.5.4.16), encoded by Rectum_out_p_ctg_gfa_seq_fa_len_circular_605894_606436.
- 2,5-Diaminopyrimidine nucleoside triphosphate <-> 2,5-Diamino-6-(5'-triphosphoryl-3',4'-trihydroxy-2'-oxopentyl)- amino-4-oxopyrimidine in the cytosol. 2,5-Diaminopyrimidine nucleoside triphosphate mutase (EC 3.5.4.16), encoded by Rectum_out_p_ctg_gfa_seq_fa_len_circular_605894_606436.
- 2,5-Diamino-6-(5'-triphosphoryl-3',4'-trihydroxy-2'-oxopentyl)- amino-4-oxopyrimidine -> H2O + 7,8-Dihydroneopterin 3'-triphosphate in the cytosol. 2-Amino-4-hydroxy-6-(erythro-1,2,3-trihydroxypropyl) dihydropteridine triphosphate hydrolase (EC 3.5.4.16), encoded by Rectum_out_p_ctg_gfa_seq_fa_len_circular_605894_606436.
- H2O + GTP -> H+ + Formamidopyrimidine nucleoside triphosphate in the cytosol. GTP 8,9-hydrolase (EC 3.5.4.16), encoded by Rectum_out_p_ctg_gfa_seq_fa_len_circular_605894_606436.